Benzoate degradation in Escherichia coli E110019
Subsystem of AGORA2 Escherichia coli E110019, a genome-scale metabolic model of Escherichia coli E110019, version 2.01. It holds 4 reactions and 3 genes.

reaction | equation | compartment | EC | gene rule | PMID
2HMCOXT: 4-oxalocrotonate tautomerase | 2-Hydroxymuconate ⇌ 4-Oxalocrotonate | cytosol | 5.3.2.6 | WP_001120139.1 | -
3OXCOAT: 3-oxoadipyl-CoA thiolase | CoA + 3-Oxoadipyl-CoA → Acetyl-CoA + Succinyl-CoA | cytosol | 2.3.1.174 | - | -
BZDIOLDH: 1,2-dihydrodihydroxybenzoate dehydrogenase | cis-1,2-dihydroxycyclohexa-3,5-diene-1-carboxylate + NAD+ → Catechol + CO2 + H+ + NADH | cytosol | 1.3.1.25 | WP_000347663.1 | -
BZLFCL: benzoylformate carboxy-lyase | Benzoylformate + H+ ⇌ Benzaldehyde + CO2 | cytosol | - | ECE110019_RS23795 | -

Genes: WP_001120139.1, WP_000347663.1, ECE110019_RS23795